AGORA2 Streptococcus pneumoniae GA41565: Inositol phosphate metabolism
Organism: Streptococcus pneumoniae GA41565
3 reactions and 1 gene.

1. Myo-Inositol 1-Phosphatase, EC 3.1.3.25
   H2O + 1D-myo-inositol 1-phosphate(2-) -> myo-inositol + phosphate  (cytosol)
   Genes: CN07_RS09965
   Rhea 27673; KEGG R01185; MetaNetX MNXR101570

2. Myo-Inositol 3-Phosphatase, EC 3.1.3.25
   H2O + 1D-myo-inositol 3-phosphate(2-) -> myo-inositol + phosphate  (cytosol)
   Genes: CN07_RS09965
   Rhea 30742; KEGG R01187; MetaNetX MNXR101574

3. Myo-Inositol 4-Phosphatase, EC 3.1.3.25
   H2O + 1D-myo-inositol 4-phosphate(2-) -> myo-inositol + phosphate  (cytosol)
   Genes: CN07_RS09965
   Rhea 30738; KEGG R01186; MetaNetX MNXR101579